# Cardiolipin Biosynthesis CL(18:4(6Z,9Z,12Z,15Z)/22:5(4Z,7Z,10Z,13Z,16Z)/14:0/18:1(9Z)) (SMP0220444)

Organism: Homo sapiens
Category: Metabolite Pathway / Metabolic

## Description
Cardiolipin (CL) is an important component of the inner mitochondrial membrane where it constitutes about 20% of the total lipid composition. It is essential for the optimal function of numerous enzymes that are involved in mitochondrial energy metabolism (Wikipedia). Cardiolipin biosynthesis occurs mainly in the mitochondria, but there also exists an alternative synthesis route for CDP-diacylglycerol that takes place in the endoplasmic reticulum. This second route may supplement this pathway. All membrane-localized enzymes are coloured dark green in the image. First, dihydroxyacetone phosphate (or glycerone phosphate) from glycolysis is used by the cytosolic enzyme glycerol-3-phosphate dehydrogenase [NAD(+)] to synthesize sn-glycerol 3-phosphate. Second, the mitochondrial outer membrane enzyme glycerol-3-phosphate acyltransferase esterifies an acyl-group to the sn-1 position of sn-glycerol 3-phosphate to form 1-acyl-sn-glycerol 3-phosphate (lysophosphatidic acid or LPA). Third, the enzyme 1-acyl-sn-glycerol-3-phosphate acyltransferase converts LPA into phosphatidic acid (PA or 1,2-diacyl-sn-glycerol 3-phosphate) by esterifying an acyl-group to the sn-2 position of the glycerol backbone. PA is then transferred to the inner mitochondrial membrane to continue cardiolipin synthesis. Fourth, magnesium-dependent phosphatidate cytidylyltransferase catalyzes the conversion of PA into CDP-diacylglycerol. Fifth, CDP-diacylglycerol--glycerol-3-phosphate 3-phosphatidyltransferase synthesizes phosphatidylglycerophosphate (PGP). Sixth, phosphatidylglycerophosphatase and protein-tyrosine phosphatase dephosphorylates PGP to form phosphatidylglycerol (PG). Last, cardiolipin synthase catalyzes the synthesis of cardiolipin by transferring a phosphatidyl group from a second CDP-diacylglycerol to PG. It requires a divalent metal cation cofactor.

## Proteins
Glycerol-3-phosphate dehydrogenase [NAD(+)], cytoplasmic (GPD1, P21695); 1-Acyl-sn-glycerol-3-phosphate acyltransferase epsilon (AGPAT5, Q9NUQ2); Phosphatidate cytidylyltransferase 2 (CDS2, O95674); CDP-diacylglycerol--glycerol-3-phosphate 3-phosphatidyltransferase, mitochondrial (PGS1, Q32NB8); Phosphatidylglycerophosphatase and protein-tyrosine phosphatase 1 (PTPMT1, Q8WUK0); Cardiolipin synthase (CRLS1, Q9UJA2); Glycerol-3-phosphate acyltransferase

## Genes in the diagram
GPAM

## Metabolites
CDP-DG(14:0/18:1(9Z)); Coenzyme A; Cytidine monophosphate; Cytidine triphosphate; Dihydroxyacetone phosphate; Glycerol 3-phosphate; Hydrogen Ion; LysoPA(18:4(6Z,9Z,12Z,15Z)/0:0); NAD; NADH; Osbondoyl-CoA; PA(18:4(6Z,9Z,12Z,15Z)/22:5(4Z,7Z,10Z,13Z,16Z)); PG(16:0/16:0); Phosphate; Pyrophosphate; Stearidonoyl-CoA; Water

## Reactions among these elements
1. Dihydroxyacetone phosphate + NADH => Glycerol 3-phosphate + NAD; catalyst: Glycerol-3-phosphate dehydrogenase [NAD(+)], cytoplasmic (GPD1)
2. Stearidonoyl-CoA + Glycerol 3-phosphate => Coenzyme A + LysoPA(18:4(6Z,9Z,12Z,15Z)/0:0); catalyst: Glycerol-3-phosphate acyltransferase (GPAM)
3. LysoPA(18:4(6Z,9Z,12Z,15Z)/0:0) + Osbondoyl-CoA => Coenzyme A + PA(18:4(6Z,9Z,12Z,15Z)/22:5(4Z,7Z,10Z,13Z,16Z)); catalyst: 1-Acyl-sn-glycerol-3-phosphate acyltransferase epsilon

## References
PMID 16678169, PMID 21173190, PMID 22409430, PMID 16460752, PMID 24549054, PMID 7772607, PMID 14702039, PMID 17974005